Histidine metabolism in Shigella boydii CDC 3083-94
Subsystem of Shigella_2 (cgj-tang/MAMBO_MCMC_run), a genome-scale metabolic model of Shigella boydii CDC 3083-94. It holds 14 reactions and 12 genes.
The model file names no subsystems; reactions are grouped by the subsystem or pathway that their identifiers have in BiGG, VMH, KEGG or MetaCyc, so a group may be only a fragment of its pathway.

- 2-Oxoglutarate + L-histidinol-phosphate ⇌ L-Glutamate + imidazole acetol-phosphate in the cytosol_0. 5-Amino-2-oxopentanoate:2-oxoglutarate aminotransferase (EC 2.6.1.9), encoded by (fig|344609.11.peg.1333) and unknown gene.
- L-Glutamate + Formamide → H2O + N-Formimino-L-glutamate in the cytosol_0. N-Formimino-L-glutamate formiminohydrolase (EC 3.5.3.8), encoded by fig|344609.11.peg.4900.
- L-Glutamate + 5-Formiminotetrahydrofolate ⇌ Tetrahydrofolate + N-Formimino-L-glutamate in the cytosol_0. 5-Formiminotetrahydrofolate:L-glutamate N-formiminotransferase (EC 2.1.2.5), encoded by fig|344609.11.peg.4030.
- ATP + PRPP → PPi + H+ + Phosphoribosyl-ATP in the cytosol_0. 1 5 phospho D ribosyl ATP diphosphate phospho alpha D ribosyl transferase (EC 2.4.2.17), encoded by fig|344609.11.peg.1335.
- H2O + Phosphoribosyl-ATP → PPi + 2 H+ + Phosphoribosyl-AMP in the cytosol_0. Phosphoribosyl-ATP pyrophosphohydrolase (EC 3.6.1.31), encoded by (fig|344609.11.peg.1328) and (fig|344609.11.peg.1328).
- H2O + Phosphoribosyl-AMP ⇌ phosphoribosylformiminoaicar-phosphate in the cytosol_0. 1-(5-phospho-D-ribosyl)-AMP 1,6-hydrolase (EC 3.5.4.19), encoded by (fig|344609.11.peg.1328) and (fig|344609.11.peg.1328).
- H+ + phosphoribosylformiminoaicar-phosphate ⇌ phosphoribulosylformimino-AICAR-phosphate in the cytosol_0. N 5 Phospho D ribosylformimino 5 amino 1 5 phospho D ribosyl 4 imidazolecarboxamide ketol isomerase (EC 5.3.1.16), encoded by fig|344609.11.peg.1330.
- L-Glutamine + phosphoribulosylformimino-AICAR-phosphate → L-Glutamate + 2 H+ + D-erythro-imidazol-glycerol-phosphate + AICAR in the cytosol_0. Imidazole-glycerol-3-phosphate synthase (EC 2.4.2.-, 4.1.3.-, 4.3.2.10), encoded by (fig|344609.11.peg.1331) and (fig|344609.11.peg.1329).
- D-erythro-imidazol-glycerol-phosphate → H2O + imidazole acetol-phosphate in the cytosol_0. D-erythro-1-(Imidazol-4-yl)glycerol 3-phosphate hydro-lyase (EC 4.2.1.19), encoded by fig|344609.11.peg.1332.
- H2O + L-histidinol-phosphate → Phosphate + L-Histidinol in the cytosol_0. L-Histidinol-phosphate phosphohydrolase (EC 3.1.3.15), encoded by fig|344609.11.peg.1332.
- NAD + L-Histidinol ⇌ NADH + H+ + L-Histidinal in the cytosol_0. L-Histidinol:NAD+ oxidoreductase (EC 1.1.1.23), encoded by (fig|344609.11.peg.1334) or (fig|344609.11.peg.1334).
- H2O + NAD + L-Histidinal → NADH + 2 H+ + L-Histidine in the cytosol_0. L-Histidinal:NAD+ oxidoreductase (EC 1.1.1.23), encoded by (fig|344609.11.peg.1334) or (fig|344609.11.peg.1334).
- H+ + L-Histidine ⇌ CO2 + Histamine in the cytosol_0. L histidine carboxy lyase histamine forming (EC 4.1.1.22, 4.1.1.28), encoded by fig|344609.11.peg.4852.
- H2O + N-Formyl-L-aspartate ⇌ L-Aspartate + Formate in the cytosol_0. N-Formyl-L-aspartate amidohydrolase (EC 3.5.1.15, 3.5.1.8), encoded by fig|344609.11.peg.2236.